Pyrimidine metabolism in an organism or community that the file does not name
Subsystem of BOM_ss5_Exudophore (dr-richard-barker/Myco_tissue_RNAseq), a genome-scale metabolic model of an organism or community that the file does not name. It holds 8 reactions and 21 genes.
The model file names no subsystems; reactions are grouped by the subsystem or pathway that their identifiers have in BiGG, VMH, KEGG or MetaCyc, so a group may be only a fragment of its pathway.

1. (S)-Dihydroorotate amidohydrolase, EC 3.5.2.3
   S-Dihydroorotate + H2O -> H+ + N-Carbamoyl-L-aspartate  (cytosol)
   Genes: KAN1687492.1 Closed in the default model.

2. Deoxycytidine triphosphate:DNA deoxynucleotidyltransferase (DNA-directed), EC 2.7.7.7
   PPi -> dCTP  (cytosol)
   Genes: KAN1671247.1 or KAN1674950.1 or KAN1678898.1 or KAN1685948.1

3. ATP:dCDP phosphotransferase, EC 2.7.4.6
   dCTP + ADP -> dCDP + ATP  (cytosol)
   Genes: KAN1671197.1

4. 2'-Deoxycytidine diphosphate:oxidized-thioredoxin 2'-oxidoreductase, EC 1.17.4.1
   H2O + dCDP + trdox -> CDP + trdrd  (cytosol)
   Genes: KAN1677789.1 or KAN1677790.1 or KAN1687327.1 or KAN1687328.1

5. ATP:CDP phosphotransferase, EC 2.7.4.6
   ATP + CDP -> ADP + CTP  (cytosol)
   Genes: KAN1671197.1

6. deoxythymidine triphosphate:DNA deoxynucleotidyltransferase (DNA-directed), EC 2.7.7.7
   PPi -> TTP  (cytosol)
   Genes: KAN1671247.1 or KAN1674950.1 or KAN1678898.1 or KAN1685948.1

7. CTP:RNA cytidylyltransferase (DNA-directed), EC 2.7.7.48, 2.7.7.6
   PPi -> CTP  (cytosol)
   Genes: KAN1674111.1 or KAN1675207.1 or KAN1683412.1 or KAN1683413.1 or KAN1683498.1 or KAN1687089.1 or KAN1688515.1 or KAN1688599.1 or KAN1692434.1 or KAN1692884.1 or KAN1694045.1

8. UTP:RNA uridylyltransferase, EC 2.7.7.48, 2.7.7.52, 2.7.7.6
   PPi -> UTP  (cytosol)
   Genes: KAN1674111.1 or KAN1675207.1 or KAN1683412.1 or KAN1683413.1 or KAN1683498.1 or KAN1687089.1 or KAN1688515.1 or KAN1688599.1 or KAN1692434.1 or KAN1692884.1 or KAN1694045.1

Genes: KAN1671197.1, KAN1687492.1, KAN1671247.1, KAN1674950.1, KAN1678898.1, KAN1685948.1, KAN1674111.1, KAN1675207.1, KAN1683412.1, KAN1683413.1, KAN1683498.1, KAN1687089.1, KAN1688515.1, KAN1688599.1, KAN1692434.1, KAN1692884.1, KAN1694045.1, KAN1677789.1, KAN1677790.1, KAN1687327.1, KAN1687328.1